Lysine metabolism in Rubrobacter xylanophilus DSM 9941
Subsystem of EMBL GEMs Rubrobacter xylanophilus DSM 9941, a genome-scale metabolic model of Rubrobacter xylanophilus DSM 9941. It holds 6 reactions and 7 genes.
The model file names no subsystems; reactions are grouped by the subsystem or pathway that their identifiers have in BiGG, VMH, KEGG or MetaCyc, so a group may be only a fragment of its pathway.

1. Lysine oxygenase, EC 1.13.12.2
   L-Lysine + O2 => CO2 + H+ + H2O + 5-Aminopentanamide  (cytosol)

2. APENTAMAH, EC 3.5.1.30
   H2O + 5-Aminopentanamide => 5-Aminopentanoate + Ammonia  (cytosol)

3. 5-aminopentanoate:2-oxoglutarate aminotransferase, EC 2.6.1.48
   2-Oxoglutarate + 5-Aminopentanoate <=> L-Glutamate + 5-Oxopentanoate  (cytosol)
   Genes: WP_011565823.1

4. Glutarate-semialdehyde:NAD+ oxidoreductase, EC 1.2.1.20
   H2O + NAD+ + 5-Oxopentanoate => 2 H+ + NADH + Glutarate  (cytosol)
   Genes: WP_011563284.1 or WP_011565824.1 or WP_011566086.1

5. Glutaryl-CoA synthetase, EC 6.2.1.6
   ATP + CoA + Glutarate => ADP + Phosphate + Glutaryl-CoA  (cytosol)
   Genes: WP_011564256.1

6. Glutaryl-CoA dehydrogenase (citosol), EC 1.3.99.7
   FAD + H+ + Glutaryl-CoA => Crotonoyl-CoA + CO2 + FADH2  (cytosol)
   Genes: WP_011564723.1 or WP_041328298.1